Urea cycle in Mus musculus
Subsystem of rFASTCORMICS_Mouse_brain (BaloniLab/iMiceBrain), a genome-scale metabolic model of Mus musculus. It holds 19 reactions and 15 genes.

1. Acetylornithine deacetylase (ACODA), EC 3.5.1.14, 3.5.1.16
   H2O + N(2)-Acetyl-L-Ornithine -> Acetate + Ornithine  (cytoplasm)
   Genes: Acy1

2. Glycine amidinotransferase (c) (GLYAMDTRc), EC 2.1.4.1
   Glycine + L-Arginine <-> Ornithine + Guanidinoacetic Acid  (cytoplasm)
   Genes: Gatm

3. Guanidinoacetate N-methyltransferase (c) (GACMTRc), EC 2.1.1.2
   S-Adenosyl-L-Methionine + Guanidinoacetic Acid <-> H+ + S-Adenosyl-L-Homocysteine + Creatine  (cytoplasm)
   Genes: Gamt

4. ATP Creatine kinase (c) (CKc_cho), EC 2.7.3.2
   ATP + Creatine -> ADP + H+ + Phosphocreatine  (cytoplasm)
   Genes: Ckb or Ckm

5. Creatine transport to/from mitochondria via diffusion (CREATtmdiffir)
   Creatine [cytoplasm] -> Creatine [mitochondrion]

6. ATP Creatine kinase (CK_cho), EC 2.7.3.2
   ATP + Creatine -> H+ + ADP + Phosphocreatine  (mitochondrion)
   Genes: Ckmt1 or Ckmt2

7. Phosphocreatine transport to/from mitochondria via diffusion (PCREATtmdiffir)
   Phosphocreatine [mitochondrion] -> Phosphocreatine [cytoplasm]

8. Ornithine Decarboxylase (ORNDC), EC 4.1.1.17
   H+ + Ornithine -> CO2 + Putrescine  (cytoplasm)
   Genes: Odc1

9. Spermidine synthase (SPMS), EC 2.5.1.16
   S-Adenosylmethioninamine + Putrescine -> H+ + 5-Methylthioadenosine + Spermidine  (cytoplasm)
   Genes: Srm

10. Spermine synthase (SPRMS), EC 2.5.1.16, 2.5.1.22
   S-Adenosylmethioninamine + Spermidine -> H+ + Spermine + 5-Methylthioadenosine  (cytoplasm)
   Genes: Sms or Srm

11. Sarcosine dehydrogenase (m) (SARDHm)
   FAD + Sarcosine + 5,6,7,8-Tetrahydrofolate -> FADH2 + Glycine + 5,10-Methylenetetrahydrofolate  (mitochondrion)
   Genes: Sardh

12. L-Glutamine:pyruvate aminotransferase Glutamate metabolism EC:2.6.1.15 (r0156)
   Pyruvate + L-Glutamine -> L-Alanine + 2-Oxoglutaramate  (cytoplasm)

13. 2-Oxoglutaramate amidohydrolase Glutamate metabolism EC:3.5.1.3 (r0085), EC 3.5.1.111
   H2O + 2-Oxoglutaramate -> Ammonium + 2-Oxoglutarate  (cytoplasm)
   Genes: Nit2

14. L-Glutamine:pyruvate aminotransferase Glutamate metabolism EC:2.6.1.15 (r0157)
   Pyruvate + L-Glutamine -> L-Alanine + 2-Oxoglutaramate  (mitochondrion)

15. 2-Oxoglutaramate amidohydrolase Glutamate metabolism EC:3.5.1.3 (r0086), EC 3.5.1.111
   H2O + 2-Oxoglutaramate -> 2-Oxoglutarate + Ammonium  (mitochondrion)
   Genes: Nit2

16. L-Ornithine:2-oxo-acid aminotransferase (ORNTArm), EC 2.6.1.13
   2-Oxoglutarate + Ornithine <-> L-Glutamate + L-Glutamate 5-Semialdehyde  (mitochondrion)
   Genes: Oat

17. L-Glutamate 5-semialdehyde:NAD+ oxidoreductase Arginine and proline metabolism EC:1.5.1.12 (r0074), EC 1.2.1.88
   H2O + NAD+ + L-Glutamate 5-Semialdehyde <-> 2 H+ + NADH + L-Glutamate  (mitochondrion)
   Genes: Aldh4a1

18. Glutamate 5-kinase (m) (GLU5Km), EC 2.7.2.11
   L-Glutamate + ATP -> ADP + L-Glutamate 5-Phosphate  (mitochondrion)
   Genes: Aldh18a1

19. Glutamate-5-semialdehyde dehydrogenase, mitochondria (G5SDym), EC 1.2.1.41
   H+ + NADPH + L-Glutamate 5-Phosphate -> NADP+ + Orthophosphate + L-Glutamate 5-Semialdehyde  (mitochondrion)
   Genes: Aldh18a1

Genes: Acy1, Ckmt1, Ckmt2, Ckb, Ckm, Aldh18a1, Gamt, Gatm, Oat, Sardh, Sms, Srm, Aldh4a1, Nit2, Odc1